Fatty acid biosynthesis in Escherichia coli LF82
Subsystem of Path2Models BMID000000142365, a genome-scale metabolic model of Escherichia coli LF82. It holds 44 reactions and 15 genes.
The model assigns no subsystems; reactions are grouped by the KEGG pathway of their KEGG reaction, so a group may be only a fragment of its pathway. Arrows are two-way because the pipeline did not curate directions.

- H(+) + NADH(2-) + (2E)-Octadecenoyl-[acp] <-> Octadecanoyl-[acyl-carrier protein] + NAD(+) in the intracellular. R07765 (EC 1.3.1.93), encoded by LF82_0610. KEGG R07765.
- H(+) + NADH(2-) + trans-Hexadec-2-enoyl-[acp] <-> NAD(+) + palmitoyl-[acyl-carrier protein] in the intracellular. Hexadecanoyl-[acyl-carrier protein]:malonyl-CoA C-acyltransferase(decarboxylating, oxoacyl- and enoyl-reducing) (EC 1.3.1.9, 2.3.1.86), encoded by LF82_0610. KEGG R04969.
- CO(2) + 3-Oxostearoyl-[acp] + holo-[acyl-carrier protein] <-> carboxyacetyl-[acyl-carrier protein] + palmitoyl-[acyl-carrier protein] in the intracellular. R07762 (EC 2.3.1.179, 2.3.1.199, 2.3.1.41), encoded by LF82_0607 or LF82_0605. KEGG R07762.
- H(+) + trans-Hexadec-2-enoyl-[acp] + NADPH <-> NADP(+) + palmitoyl-[acyl-carrier protein] in the intracellular. Hexadecanoyl-[acyl-carrier protein:malonyl-CoA C-acyltransferase(decarboxylating, oxoacyl- and enoyl-reducing and thioester-hydrolysing) (EC 1.3.1.10, 2.3.1.85), encoded by LF82_0610. KEGG R04970.
- H(+) + 3-Oxostearoyl-[acp] + NADPH <-> 3-Hydroxyoctadecanoyl-[acp] + NADP(+) in the intracellular. R07763 (EC 1.1.1.100), encoded by LF82_0608. KEGG R07763.
- H2O + (2E)-Octadecenoyl-[acp] <-> 3-Hydroxyoctadecanoyl-[acp] in the intracellular. R07764 (EC 4.2.1.134), encoded by LF82_0612. KEGG R07764.
- H(+) + 3-oxopalmitoyl-[acyl-carrier protein] + NADPH <-> (3R)-3-Hydroxypalmitoyl-[acyl-carrier protein] + NADP(+) in the intracellular. (3R)-3-Hydroxypalmitoyl-[acyl-carrier-protein]:NADP+ oxidoreductase (EC 1.1.1.100, 2.3.1.85, 2.3.1.86), encoded by LF82_0608. KEGG R04543.
- H2O + trans-Hexadec-2-enoyl-[acp] <-> (3R)-3-Hydroxypalmitoyl-[acyl-carrier protein] in the intracellular. (3R)-3-Hydroxypalmitoyl-[acyl-carrier-protein] hydro-lyase (EC 2.3.1.85, 2.3.1.86, 4.2.1.59, 4.2.1.61), encoded by LF82_0604 or LF82_0612. KEGG R04544.
- H(+) + 3-Oxotetradecanoyl-[acp] + NADPH <-> (3R)-3-Hydroxytetradecanoyl-[acyl-carrier protein] + NADP(+) in the intracellular. (3R)-3-Hydroxytetradecanoyl-[acyl-carrier-protein]:NADP+ oxidoreductase (EC 1.1.1.100, 2.3.1.85, 2.3.1.86), encoded by LF82_0608. KEGG R04566.
- H2O + trans-Tetradec-2-enoyl-[acp] <-> (3R)-3-Hydroxytetradecanoyl-[acyl-carrier protein] in the intracellular. (3R)-3-Hydroxypalmitoyl-[acyl-carrier-protein] hydro-lyase (EC 2.3.1.85, 2.3.1.86, 4.2.1.59, 4.2.1.61), encoded by LF82_0604 or LF82_0612. KEGG R04568.
- H(+) + 3-Oxododecanoyl-[acp] + NADPH <-> (R)-3-Hydroxydodecanoyl-[acp] + NADP(+) in the intracellular. (3R)-3-Hydroxydodecanoyl-[acyl-carrier-protein]:NADP+ oxidoreductase (EC 1.1.1.100, 2.3.1.85, 2.3.1.86), encoded by LF82_0608. KEGG R04964.
- H2O + trans-Dodec-2-enoyl-[acp] <-> (R)-3-Hydroxydodecanoyl-[acp] in the intracellular. (3R)-3-Hydroxybutanoyl-[acyl-carrier-protein] hydro-lyase (EC 2.3.1.85, 2.3.1.86, 4.2.1.58, 4.2.1.59, 4.2.1.60, 4.2.1.61), encoded by LF82_0604 or LF82_0612. KEGG R04965.
- H(+) + 3-Oxodecanoyl-[acp] + NADPH <-> (3R)-3-Hydroxydecanoyl-[acyl-carrier protein] + NADP(+) in the intracellular. (3R)-3-Hydroxydecanoyl-[acyl-carrier-protein]:NADP+ oxidoreductase (EC 1.1.1.100, 2.3.1.85, 2.3.1.86), encoded by LF82_0608. KEGG R04534.
- H2O + trans-Dec-2-enoyl-[acp] <-> (3R)-3-Hydroxydecanoyl-[acyl-carrier protein] in the intracellular. (3R)-3-Hydroxybutanoyl-[acyl-carrier-protein] hydro-lyase (EC 2.3.1.85, 2.3.1.86, 4.2.1.58, 4.2.1.59, 4.2.1.60, 4.2.1.61), encoded by LF82_0604 or LF82_0612. KEGG R04535.
- H(+) + 3-Oxooctanoyl-[acp] + NADPH <-> (3R)-3-Hydroxyoctanoyl-[acyl-carrier protein] + NADP(+) in the intracellular. (3R)-3-Hydroxyoctanoyl-[acyl-carrier-protein]:NADP+ oxidoreductase (EC 1.1.1.100, 2.3.1.85, 2.3.1.86), encoded by LF82_0608. KEGG R04536.
- H2O + trans-Oct-2-enoyl-[acp] <-> (3R)-3-Hydroxyoctanoyl-[acyl-carrier protein] in the intracellular. (3R)-3-Hydroxybutanoyl-[acyl-carrier-protein] hydro-lyase (EC 2.3.1.85, 2.3.1.86, 4.2.1.58, 4.2.1.59, 4.2.1.61), encoded by LF82_0604 or LF82_0612. KEGG R04537.
- H(+) + 3-Oxohexanoyl-[acp] + NADPH <-> (R)-3-Hydroxyhexanoyl-[acp] + NADP(+) in the intracellular. (3R)-3-Hydroxyhexanoyl-[acyl-carrier-protein]:NADP+ oxidoreductase (EC 1.1.1.100, 2.3.1.85, 2.3.1.86), encoded by LF82_0608. KEGG R04953.
- H2O + trans-Hex-2-enoyl-[acp] <-> (R)-3-Hydroxyhexanoyl-[acp] in the intracellular. (3R)-3-Hydroxybutanoyl-[acyl-carrier-protein] hydro-lyase (EC 2.3.1.85, 2.3.1.86, 4.2.1.58, 4.2.1.59), encoded by LF82_0604 or LF82_0612. KEGG R04954.
- H(+) + acetoacetyl-[acyl-carrier protein] + NADPH <-> NADP(+) + (3R)-3-Hydroxybutanoyl-[acyl-carrier protein] in the intracellular. (3R)-3-Hydroxybutanoyl-[acyl-carrier protein]:NADP+ oxidoreductase (EC 1.1.1.100, 2.3.1.85, 2.3.1.86), encoded by LF82_0608. KEGG R04533.
- H2O + But-2-enoyl-[acyl-carrier protein] <-> (3R)-3-Hydroxybutanoyl-[acyl-carrier protein] in the intracellular. (3R)-3-Hydroxybutanoyl-[acyl-carrier-protein] hydro-lyase (EC 4.2.1.58, 4.2.1.59), encoded by LF82_0604 or LF82_0612. KEGG R04428.
- H(+) + trans-Tetradec-2-enoyl-[acp] + NADPH <-> NADP(+) + myristoyl-[acyl-carrier protein] in the intracellular. Tetradecanoyl-[acyl-carrier protein]:malonyl-CoA C-acyltransferase(decarboxylating, oxoacyl- and enoyl-reducing and thioester-hydrolysing) (EC 1.3.1.10, 2.3.1.85), encoded by LF82_0610. KEGG R04967.
- CO(2) + 3-oxopalmitoyl-[acyl-carrier protein] + holo-[acyl-carrier protein] <-> carboxyacetyl-[acyl-carrier protein] + myristoyl-[acyl-carrier protein] in the intracellular. Tetradecanoyl-[acyl-carrier protein]:malonyl-[acyl-carrier-protein] C-acyltransferase (decarboxylating) (EC 2.3.1.179, 2.3.1.180, 2.3.1.41, 2.3.1.85, 2.3.1.86), encoded by LF82_0607 or LF82_0605. KEGG R04968.
- acetyl-[acyl-carrier protein] + carboxyacetyl-[acyl-carrier protein] <-> acetoacetyl-[acyl-carrier protein] + CO(2) + holo-[acyl-carrier protein] in the intracellular. Acyl-[acyl-carrier-protein]:malonyl-[acyl-carrier-protein] C-acyltransferase (decarboxylating) (EC 2.3.1.179, 2.3.1.180, 2.3.1.41, 2.3.1.85, 2.3.1.86), encoded by LF82_0609 or LF82_202 or LF82_0605 or LF82_0607. KEGG R04355.
- CoA + acetyl-[acyl-carrier protein] <-> acetyl-CoA(4-) + holo-[acyl-carrier protein] in the intracellular. acetyl-CoA:[acyl-carrier-protein] S-acetyltransferase (EC 2.3.1.179, 2.3.1.180, 2.3.1.38, 2.3.1.41, 2.3.1.85, 2.3.1.86), encoded by LF82_0609 or LF82_202. KEGG R01624.
- CO(2) + 3-Oxotetradecanoyl-[acp] + holo-[acyl-carrier protein] <-> carboxyacetyl-[acyl-carrier protein] + a dodecanoyl-[acp] in the intracellular. dodecanoyl-[acyl-carrier-protein]:malonyl-[acyl-carrier-protein] C-acyltransferase (decarboxylating) (EC 2.3.1.179, 2.3.1.180, 2.3.1.41, 2.3.1.85, 2.3.1.86), encoded by LF82_0607 or LF82_0605. KEGG R04726.
- H(+) + NADH(2-) + trans-Dodec-2-enoyl-[acp] <-> a dodecanoyl-[acp] + NAD(+) in the intracellular. Dodecanoyl-[acyl-carrier protein]:malonyl-CoA C-acyltransferase(decarboxylating, oxoacyl- and enoyl-reducing) (EC 1.3.1.9, 2.3.1.86), encoded by LF82_0610. KEGG R04724.
- H(+) + trans-Dodec-2-enoyl-[acp] + NADPH <-> NADP(+) + a dodecanoyl-[acp] in the intracellular. Dodecanoyl-[acyl-carrier protein]: malonyl-CoA C-acyltransferase(decarboxylating, oxoacyl- and enoyl-reducing and thioester-hydrolysing) (EC 1.3.1.10, 2.3.1.85), encoded by LF82_0610. KEGG R04725.
- H2O + a dodecanoyl-[acp] <-> H(+) + laurate + holo-[acyl-carrier protein] in the intracellular. Dodecanoyl-[acyl-carrier-protein] hydrolase (EC 3.1.2.14, 3.1.2.21), no gene assigned. KEGG R04014.
- CO(2) + 3-Oxododecanoyl-[acp] + holo-[acyl-carrier protein] <-> decanoyl-[acyl-carrier protein] + carboxyacetyl-[acyl-carrier protein] in the intracellular. Decanoyl-[acyl-carrier protein]:malonyl-[acyl-carrier-protein] C-acyltransferase (decarboxylating) (EC 2.3.1.179, 2.3.1.180, 2.3.1.41, 2.3.1.85, 2.3.1.86), encoded by LF82_0607 or LF82_0605. KEGG R04963.
- H(+) + NADH(2-) + trans-Dec-2-enoyl-[acp] <-> decanoyl-[acyl-carrier protein] + NAD(+) in the intracellular. Decanoyl-[acyl-carrier protein]:malonyl-CoA C-acyltransferase(decarboxylating, oxoacyl- and enoyl-reducing) (EC 1.3.1.9, 2.3.1.86), encoded by LF82_0610. KEGG R04961.
- H(+) + trans-Dec-2-enoyl-[acp] + NADPH <-> decanoyl-[acyl-carrier protein] + NADP(+) in the intracellular. Decanoyl-[acyl-carrier protein]:malonyl-CoA C-acyltransferase(decarboxylating, oxoacyl- and enoyl-reducing and thioester-hydrolysing) (EC 1.3.1.10, 2.3.1.85), encoded by LF82_0610. KEGG R04962.
- H(+) + trans-Oct-2-enoyl-[acp] + NADPH <-> NADP(+) + octanoyl-[acyl-carrier protein] in the intracellular. Octanoyl-[acyl-carrier protein]:malonyl-CoA C-acyltransferase(decarboxylating, oxoacyl- and enoyl-reducing and thioester-hydrolysing) (EC 1.3.1.10, 2.3.1.85), encoded by LF82_0610. KEGG R04959.
- H(+) + trans-Hex-2-enoyl-[acp] + NADPH <-> Hexanoyl-[acp] + NADP(+) in the intracellular. Hexanoyl-[acyl-carrier protein]:oxoacyl- and enoyl-reducing and thioester-hydrolysing) (EC 1.3.1.10, 2.3.1.85), encoded by LF82_0610. KEGG R04956.
- CO(2) + 3-Oxooctanoyl-[acp] + holo-[acyl-carrier protein] <-> carboxyacetyl-[acyl-carrier protein] + Hexanoyl-[acp] in the intracellular. hexanoyl-[acyl-carrier protein]:malonyl-[acyl-carrier-protein] C-acyltransferase (decarboxylating) (EC 2.3.1.179, 2.3.1.180, 2.3.1.41, 2.3.1.85, 2.3.1.86), encoded by LF82_0607 or LF82_0605. KEGG R04957.
- H(+) + NADH(2-) + trans-Hex-2-enoyl-[acp] <-> Hexanoyl-[acp] + NAD(+) in the intracellular. Hexanoyl-[acyl-carrier protein]:malonyl-CoA C-acyltransferase(decarboxylating, oxoacyl- and enoyl-reducing) (EC 1.3.1.9, 2.3.1.86), encoded by LF82_0610. KEGG R04955.
- H(+) + NADH(2-) + trans-Tetradec-2-enoyl-[acp] <-> myristoyl-[acyl-carrier protein] + NAD(+) in the intracellular. Tetradecanoyl-[acyl-carrier protein]:malonyl-CoA C-acyltransferase(decarboxylating, oxoacyl- and enoyl-reducing) (EC 1.3.1.9, 2.3.1.86), encoded by LF82_0610. KEGG R04966.
- H(+) + NADH(2-) + trans-Oct-2-enoyl-[acp] <-> NAD(+) + octanoyl-[acyl-carrier protein] in the intracellular. Octanoyl-[acyl-carrier protein]:malonyl-CoA C-acyltransferase(decarboxylating, oxoacyl- and enoyl-reducing) (EC 1.3.1.9, 2.3.1.86), encoded by LF82_0610. KEGG R04958.
- H(+) + NADH(2-) + But-2-enoyl-[acyl-carrier protein] <-> Butyryl-[acp] + NAD(+) in the intracellular. Butyryl-[acyl-carrier protein]:malonyl-CoA C-acyltransferase(decarboxylating, oxoacyl- and enoyl-reducing) (EC 1.3.1.9, 2.3.1.86), encoded by LF82_0610. KEGG R04429.
- CO(2) + 3-Oxohexanoyl-[acp] + holo-[acyl-carrier protein] <-> carboxyacetyl-[acyl-carrier protein] + Butyryl-[acp] in the intracellular. butyryl-[acyl-carrier protein]:malonyl-[acyl-carrier-protein] C-acyltransferase (decarboxylating) (EC 2.3.1.179, 2.3.1.180, 2.3.1.41, 2.3.1.85, 2.3.1.86), encoded by LF82_0607 or LF82_0605. KEGG R04952.
- H(+) + But-2-enoyl-[acyl-carrier protein] + NADPH <-> Butyryl-[acp] + NADP(+) in the intracellular. Butyryl-[acyl-carrier protein]:malonyl-CoA C-acyltransferase(decarboxylating, oxoacyl- and enoyl-reducing and thioester-hydrolysing) (EC 1.3.1.10), encoded by LF82_0610. KEGG R04430.
- CO(2) + 3-Oxodecanoyl-[acp] + holo-[acyl-carrier protein] <-> carboxyacetyl-[acyl-carrier protein] + octanoyl-[acyl-carrier protein] in the intracellular. Octanoyl-[acyl-carrier protein]:malonyl-[acyl-carrier-protein] C-acyltransferase (decarboxylating) (EC 2.3.1.179, 2.3.1.180, 2.3.1.41, 2.3.1.85, 2.3.1.86), encoded by LF82_0607 or LF82_0605. KEGG R04960.
- CoA + carboxyacetyl-[acyl-carrier protein] <-> malonyl-CoA(5-) + holo-[acyl-carrier protein] in the intracellular. Malonyl-CoA:[acyl-carrier-protein] S-malonyltransferase (EC 2.3.1.0, 2.3.1.39, 2.3.1.85, 2.3.1.86), encoded by LF82_0606. KEGG R01626.
- H(+) + malonyl-CoA(5-) + ADP + phosphate <-> acetyl-CoA(4-) + ATP + bicarbonate in the intracellular. Acetyl-CoA:carbon-dioxide ligase (ADP-forming) (EC 6.4.1.2), encoded by LF82_0008 or LF82_0009 or LF82_0010 or LF82_0011. KEGG R00742.
- diphosphate(3-) + AMP + palmitoyl-CoA <-> palmitate + CoA + ATP in the intracellular. Palmitate:CoA ligase (AMP-forming) (EC 6.2.1.12, 6.2.1.3), encoded by LF82_0615 or MetaCyc_GJE3_1793_MONOMER. KEGG R01280.

Genes: LF82_0610, LF82_0612, LF82_0607, LF82_0605, LF82_0608, LF82_0609, LF82_202, LF82_0604, LF82_0606, LF82_0615, MetaCyc_GJE3_1793_MONOMER, LF82_0008, LF82_0009, LF82_0010, LF82_0011